(bigg2-saur)-(iSB619).seqplus (SystemsBioinformatics/metadraft): Other Amino Acid Metabolism
Organism: an organism or community that the file does not name
5 reactions and 4 genes.

1. Succinyldiaminopimelate transaminase, EC 2.6.1.17
   N-Succinyl-LL-2,6-diaminoheptanedioate + 2-Oxoglutarate <-> L-Glutamate + N-Succinyl-2-L-amino-6-oxoheptanedioate  (cytosol)
   Genes: SA_RS13450

2. N-acetylglutamate synthase, EC 2.3.1.1
   Acetyl-CoA + L-Glutamate -> H+ + N-Acetyl-L-glutamate + CoA  (cytosol)
   Genes: SA_RS01060

3. Choline dehydrogenase, EC 1.1.1, 1.1.1.1
   NAD+ + Choline -> Betaine aldehyde + H+ + NADH  (cytosol)
   Genes: SA_RS13760

4. Betaine-aldehyde dehydrogenase, EC 1.2.1.8
   NADP+ + H2O + Betaine aldehyde -> NADPH + Glycine betaine + 2 H+  (cytosol)
   Genes: SA_RS13765

5. Betaine-aldehyde dehydrogenase, EC 1.2.1.8
   H2O + NAD+ + Betaine aldehyde -> Glycine betaine + 2 H+ + NADH  (cytosol)
   Genes: SA_RS13765

Genes: SA_RS13765, SA_RS13450, SA_RS01060, SA_RS13760